One subsystem of Lactobacillus iners LEAF 3008A-a (Tjmoutinho/Lactobacillus), a genome-scale metabolic model of Lactobacillus iners: 5 reactions and 4 genes.
The model file names no subsystems; reactions are grouped by the subsystem or pathway that their identifiers have in BiGG, VMH, KEGG or MetaCyc, so a group may be only a fragment of its pathway.

1. ATP:6-deoxy-L-galactose 1-phosphotransferase, EC 2.7.1.52
   ATP + L-Fucose <=> ADP + H+ + L-Fucose 1-phosphate  (cytosol)
   Genes: 879304_._3_._peg_._1046

2. ATP:D-fructose 1-phosphotransferase, EC 2.7.1.3
   ATP + D-Fructose <=> ADP + H+ + D-fructose-1-phosphate  (cytosol)
   Genes: 879304_._3_._peg_._426

3. ATP:D-fructose-1-phosphate 6-phosphotransferase, EC 2.7.1.56
   ATP + D-fructose-1-phosphate <=> ADP + H+ + D-fructose-1,6-bisphosphate  (cytosol)
   Genes: 879304_._3_._peg_._1046

4. D-Fructose 1-phosphate D-glyceraldehyde-3-phosphate-lyase, EC 4.1.2.13
   D-fructose-1-phosphate <=> Glycerone-phosphate + D-Glyceraldehyde  (cytosol)
   Genes: 879304_._3_._peg_._250

5. L-Rhamnulose-1-phosphate lactaldehyde-lyase, EC 4.1.2.19
   L-Rhamnulose 1-phosphate <=> Glycerone-phosphate + L-Lactaldehyde  (cytosol)
   Genes: 879304_._3_._peg_._905

Genes: 879304_._3_._peg_._1046, 879304_._3_._peg_._426, 879304_._3_._peg_._250, 879304_._3_._peg_._905

Subsystem: Fructose and mannose metabolism